ethylmalonyl-CoA pathway in an organism or community that the file does not name
Subsystem of filtered-Reactions.tbl (DriesClose/Validation-PaRMMoSaHN), a genome-scale metabolic model of an organism or community that the file does not name. It holds 5 reactions and 3 genes.

reaction | equation | compartment | EC | gene rule | PMID
Acetyl-CoA:acetyl-CoA C-acetyltransferase | 2 Acetyl-CoA <=> CoA + Acetoacetyl-CoA | cytosol | 2.3.1.16, 2.3.1.9 | HFBJIN_02335 or HFBJIN_18645 | -
butanoyl-CoA:acetyl-CoA C-butanoyltransferase | Acetyl-CoA + Butyryl-CoA <=> CoA + 3-Oxohexanoyl-CoA | cytosol | 2.3.1.9, 2.3.1.16 | HFBJIN_02335 or HFBJIN_18645 | -
(S)-3-Hydroxybutanoyl-CoA hydro-lyase | (S)-3-Hydroxybutyryl-CoA <=> H2O + Crotonyl-CoA | cytosol | 4.2.1.150 | HFBJIN_23100 | -
(3R)-3-Hydroxybutanoyl-CoA hydro-lyase | (R)-3-Hydroxybutanoyl-CoA <=> H2O + Crotonyl-CoA | cytosol | 4.2.1.150 | HFBJIN_23100 | -
rxn03874 | H2O + H+ + Crotonyl-CoA <=> 3-Hydroxybutanoyl-CoA | cytosol | 4.2.1.150 | HFBJIN_23100 | -

Genes: HFBJIN_02335, HFBJIN_18645, HFBJIN_23100